One subsystem of AGORA2 Escherichia coli P0299438 7, a genome-scale metabolic model of Escherichia coli P0299438 7, version 2.01: 20 reactions and 15 genes.

1. Amylomaltase (maltotriose), EC 2.4.1.25
   Maltose + maltotriose -> D-glucose + Maltotetraose  (cytosol)
   Genes: ECP02994387_RS05265

2. Maltose phosphorylase, EC 2.4.1.8
   Maltose + phosphate <-> beta D-Glucose 1-phosphate + D-glucose  (cytosol)
   Genes: ECP02994387_RS16480 and ECP02994387_RS16480

3. alpha,alpha-Trehalose:orthophosphate beta-D-glucosyltransferase, EC 2.4.1.64
   phosphate + Trehalose <-> beta D-Glucose 1-phosphate + D-glucose  (cytosol)
   Genes: ECP02994387_RS16480 and ECP02994387_RS16480

4. Amylomaltase (maltotetraose), EC 2.4.1.25
   Maltose + Maltotetraose -> D-glucose + maltopentaose  (cytosol)
   Genes: ECP02994387_RS05265

5. Amylomaltase (maltopentaose), EC 2.4.1.25
   Maltose + maltopentaose -> D-glucose + Maltohexaose  (cytosol)
   Genes: ECP02994387_RS05265

6. Amylomaltase (maltohexaose), EC 2.4.1.25
   Maltose + Maltohexaose -> D-glucose + maltoheptaose  (cytosol)
   Genes: ECP02994387_RS05265

7. Maltodextrin phosphorylase (maltoheptaose), EC 2.4.1.1
   maltoheptaose + phosphate <-> D-Glucose 1-phosphate + Maltohexaose  (cytosol)
   Genes: ECP02994387_RS05260

8. Maltodextrin phosphorylase (maltopentaose), EC 2.4.1.1
   maltopentaose + phosphate <-> D-Glucose 1-phosphate + Maltotetraose  (cytosol)
   Genes: ECP02994387_RS05260

9. Maltodextrin phosphorylase (maltohexaose), EC 2.4.1.1
   Maltohexaose + phosphate <-> D-Glucose 1-phosphate + maltopentaose  (cytosol)
   Genes: ECP02994387_RS05260

10. 1,4-beta-D-Glucan glucohydrolase, reversible, EC 3.2.1.21
   cellobiose + H2O <-> 2 beta D-glucose  (cytosol)
   Genes: ECP02994387_RS11995

11. glycogen synthase (ADPGlc), EC 2.4.1.21
   ADP alpha-D-glucoside(2-) -> ADP + Glycogen + H+  (cytosol)
   Genes: ECP02994387_RS05190

12. glycogen phosphorylase
   Glycogen + phosphate -> D-Glucose 1-phosphate  (cytosol)
   Genes: ECP02994387_RS05260 or ECP02994387_RS05195

13. Alpha-Glucosidase, EC 3.2.1.20
   H2O + Maltose -> 2 D-glucose  (cytosol)
   Genes: ECP02994387_RS20920

14. maltose-6-phosphate hydrolase, EC 3.2.1.122
   H2O + Maltose 6-phosphate -> D-Glucose 6-phosphate + D-glucose  (cytosol)
   Genes: ECP02994387_RS03790

15. alpha,alpha-trehalose-phosphate synthase (UDP-forming), EC 2.4.1.15
   D-Glucose 6-phosphate + UDPglucose -> H+ + alpha,alpha-Trehalose 6-phosphate + UDP  (cytosol)
   Genes: ECP02994387_RS13385

16. trehalose-6-phosphate hydrolase, EC 3.2.1.93
   H2O + alpha,alpha-Trehalose 6-phosphate -> D-Glucose 6-phosphate + D-glucose  (cytosol)
   Genes: ECP02994387_RS14165

17. trehalose-phosphatase, EC 3.1.3.12
   H2O + alpha,alpha-Trehalose 6-phosphate -> phosphate + Trehalose  (cytosol)
   Genes: ECP02994387_RS13380

18. Alpha, Alpha-Trehalase, EC 3.2.1.28
   H2O + Trehalose -> 2 D-glucose  (cytosol)
   Genes: ECP02994387_RS17115 or ECP02994387_RS04735

19. maltose O-acetyltransferase, EC 2.3.1.79
   Acetyl-CoA + Maltose <-> Acetyl-maltose + CoA  (cytosol)
   Genes: ECP02994387_RS20630

20. UDPglucose Pyrophosphohydrolase, EC 3.6.1.45, 3.6.1.8, 3.6.1.9
   H2O + UDPglucose -> D-Glucose 1-phosphate + 2 H+ + UMP  (cytosol)
   Genes: ECP02994387_RS20525

Genes: ECP02994387_RS05265, ECP02994387_RS11995, ECP02994387_RS05260, ECP02994387_RS05195, ECP02994387_RS05190, ECP02994387_RS20920, ECP02994387_RS03790, ECP02994387_RS20630, ECP02994387_RS16480, ECP02994387_RS14165, ECP02994387_RS13380, ECP02994387_RS13385, ECP02994387_RS17115, ECP02994387_RS04735, ECP02994387_RS20525

Subsystem: Starch and sucrose metabolism